Water-water cycle in an organism or community that the file does not name (part 33 of 35)
Subsystem of Model Exported from COBRA Toolbox (emilpaulitz/PCM), a genome-scale metabolic model of an organism or community that the file does not name. It holds 859 reactions and 61 genes.

reaction | equation | compartment | EC | gene rule | PMID
photosystem II | 2 H2O, water [chloroplast] + 4 H+, proton [chloroplast] + 4 Photon [chloroplast] + 2 Plastoquinone-9 [chloroplast] + 0.00585607 prot_G00178 [chloroplast] + 0.00847227 prot_G00239 [chloroplast] + 0.0043989 prot_G00309 [chloroplast] + 0.00851752 prot_G00338 [chloroplast] + 0.00354605 prot_G00453 [chloroplast] + 0.00411388 prot_G00557 [chloroplast] + 0.0105954 prot_G00719 [chloroplast] + 0.00334461 prot_G00950 [chloroplast] + 0.00747528 prot_G00967 [chloroplast] + 0.0118793 prot_G01598 [chloroplast] + 0.0033811 prot_G01681 [chloroplast] + 0.0254697 prot_G01688 [chloroplast] + 0.0170967 prot_G01689 [chloroplast] + 0.0144323 prot_P56761 [chloroplast] + 0.00342562 prot_P56779 [chloroplast] + 0.00150243 prot_P56781 [chloroplast] + 0.0025454 prot_P56782 [chloroplast] + 0.00239724 prot_P56790 [chloroplast] + 0.00163125 prot_P60129 [chloroplast] + 0.00139477 prot_P61839 [chloroplast] + 0.00161446 prot_P62095 [chloroplast] + 0.00152104 prot_P62100 [chloroplast] + 0.00138054 prot_P62109 [chloroplast] + 0.00172321 prot_P62113 [chloroplast] → O2, oxygen [chloroplast] + 4 H+, proton [thylakoidLumen] + 2 Plastoquinol-9 [chloroplast] | several | 1.10.3.9 | ATZin9_CG10140 and ATZin9_CG10200 and ATZin9_CG10320 and ATZin9_CG10940 and AtCg00070 and AtCg00080 and AtCg00220 and AtCg00270 and AtCg00300 and AtCg00550 and AtCg00560 and AtCg00570 and AtCg00580 and AtCg00690 and AtCg00700 and ATZin9_1G15510 and ATZin9_1G42340 and ATZin9_1G59980 and ATZin9_1G70640 and ATZin9_2G15290 and ATZin9_2G30920 and ATZin9_3G30300 and ATZin9_3G46220 and ATZin9_4G14790 | -
photosystem II | 2 H2O, water [chloroplast] + 4 H+, proton [chloroplast] + 4 Photon [chloroplast] + 2 Plastoquinone-9 [chloroplast] + 0.00585607 prot_G00178 [chloroplast] + 0.00847227 prot_G00239 [chloroplast] + 0.0043989 prot_G00309 [chloroplast] + 0.00851752 prot_G00338 [chloroplast] + 0.00354605 prot_G00453 [chloroplast] + 0.00411388 prot_G00557 [chloroplast] + 0.0105954 prot_G00719 [chloroplast] + 0.00334461 prot_G00950 [chloroplast] + 0.00747528 prot_G00967 [chloroplast] + 0.0230915 prot_G01582 [chloroplast] + 0.0118793 prot_G01653 [chloroplast] + 0.0033811 prot_G01668 [chloroplast] + 0.0170967 prot_G01684 [chloroplast] + 0.0144323 prot_P56761 [chloroplast] + 0.00342562 prot_P56779 [chloroplast] + 0.00150243 prot_P56781 [chloroplast] + 0.0025454 prot_P56782 [chloroplast] + 0.00239724 prot_P56790 [chloroplast] + 0.00163125 prot_P60129 [chloroplast] + 0.00139477 prot_P61839 [chloroplast] + 0.00161446 prot_P62095 [chloroplast] + 0.00152104 prot_P62100 [chloroplast] + 0.00138054 prot_P62109 [chloroplast] + 0.00172321 prot_P62113 [chloroplast] → O2, oxygen [chloroplast] + 4 H+, proton [thylakoidLumen] + 2 Plastoquinol-9 [chloroplast] | several | 1.10.3.9 | ATZin9_CG10040 and ATZin9_CG10330 and ATZin9_CG10440 and ATZin9_CG10790 and AtCg00070 and AtCg00080 and AtCg00220 and AtCg00270 and AtCg00300 and AtCg00550 and AtCg00560 and AtCg00570 and AtCg00580 and AtCg00690 and AtCg00700 and ATZin9_1G15510 and ATZin9_1G42340 and ATZin9_1G59980 and ATZin9_1G70640 and ATZin9_2G15290 and ATZin9_2G30920 and ATZin9_3G30300 and ATZin9_3G46220 and ATZin9_4G14790 | -
photosystem II | 2 H2O, water [chloroplast] + 4 H+, proton [chloroplast] + 4 Photon [chloroplast] + 2 Plastoquinone-9 [chloroplast] + 0.00585607 prot_G00178 [chloroplast] + 0.00847227 prot_G00239 [chloroplast] + 0.0043989 prot_G00309 [chloroplast] + 0.00851752 prot_G00338 [chloroplast] + 0.00354605 prot_G00453 [chloroplast] + 0.00411388 prot_G00557 [chloroplast] + 0.0105954 prot_G00719 [chloroplast] + 0.00334461 prot_G00950 [chloroplast] + 0.00747528 prot_G00967 [chloroplast] + 0.0230915 prot_G01582 [chloroplast] + 0.0033811 prot_G01624 [chloroplast] + 0.0118793 prot_G01653 [chloroplast] + 0.0170967 prot_G01689 [chloroplast] + 0.0144323 prot_P56761 [chloroplast] + 0.00342562 prot_P56779 [chloroplast] + 0.00150243 prot_P56781 [chloroplast] + 0.0025454 prot_P56782 [chloroplast] + 0.00239724 prot_P56790 [chloroplast] + 0.00163125 prot_P60129 [chloroplast] + 0.00139477 prot_P61839 [chloroplast] + 0.00161446 prot_P62095 [chloroplast] + 0.00152104 prot_P62100 [chloroplast] + 0.00138054 prot_P62109 [chloroplast] + 0.00172321 prot_P62113 [chloroplast] → O2, oxygen [chloroplast] + 4 H+, proton [thylakoidLumen] + 2 Plastoquinol-9 [chloroplast] | several | 1.10.3.9 | ATZin9_CG10040 and ATZin9_CG10320 and ATZin9_CG10440 and ATZin9_CG10800 and AtCg00070 and AtCg00080 and AtCg00220 and AtCg00270 and AtCg00300 and AtCg00550 and AtCg00560 and AtCg00570 and AtCg00580 and AtCg00690 and AtCg00700 and ATZin9_1G15510 and ATZin9_1G42340 and ATZin9_1G59980 and ATZin9_1G70640 and ATZin9_2G15290 and ATZin9_2G30920 and ATZin9_3G30300 and ATZin9_3G46220 and ATZin9_4G14790 | -
photosystem II | 2 H2O, water [chloroplast] + 4 H+, proton [chloroplast] + 4 Photon [chloroplast] + 2 Plastoquinone-9 [chloroplast] + 0.00585607 prot_G00178 [chloroplast] + 0.00847227 prot_G00239 [chloroplast] + 0.0043989 prot_G00309 [chloroplast] + 0.00851752 prot_G00338 [chloroplast] + 0.00354605 prot_G00453 [chloroplast] + 0.00411388 prot_G00557 [chloroplast] + 0.0105954 prot_G00719 [chloroplast] + 0.00334461 prot_G00950 [chloroplast] + 0.00747528 prot_G00967 [chloroplast] + 0.0118793 prot_G01653 [chloroplast] + 0.0033811 prot_G01680 [chloroplast] + 0.0170967 prot_G01684 [chloroplast] + 0.0254697 prot_G01688 [chloroplast] + 0.0144323 prot_P56761 [chloroplast] + 0.00342562 prot_P56779 [chloroplast] + 0.00150243 prot_P56781 [chloroplast] + 0.0025454 prot_P56782 [chloroplast] + 0.00239724 prot_P56790 [chloroplast] + 0.00163125 prot_P60129 [chloroplast] + 0.00139477 prot_P61839 [chloroplast] + 0.00161446 prot_P62095 [chloroplast] + 0.00152104 prot_P62100 [chloroplast] + 0.00138054 prot_P62109 [chloroplast] + 0.00172321 prot_P62113 [chloroplast] → O2, oxygen [chloroplast] + 4 H+, proton [thylakoidLumen] + 2 Plastoquinol-9 [chloroplast] | several | 1.10.3.9 | ATZin9_CG10040 and ATZin9_CG10200 and ATZin9_CG10550 and ATZin9_CG10790 and AtCg00070 and AtCg00080 and AtCg00220 and AtCg00270 and AtCg00300 and AtCg00550 and AtCg00560 and AtCg00570 and AtCg00580 and AtCg00690 and AtCg00700 and ATZin9_1G15510 and ATZin9_1G42340 and ATZin9_1G59980 and ATZin9_1G70640 and ATZin9_2G15290 and ATZin9_2G30920 and ATZin9_3G30300 and ATZin9_3G46220 and ATZin9_4G14790 | -
photosystem II | 2 H2O, water [chloroplast] + 4 H+, proton [chloroplast] + 4 Photon [chloroplast] + 2 Plastoquinone-9 [chloroplast] + 0.00585607 prot_G00178 [chloroplast] + 0.00847227 prot_G00239 [chloroplast] + 0.0043989 prot_G00309 [chloroplast] + 0.00851752 prot_G00338 [chloroplast] + 0.00354605 prot_G00453 [chloroplast] + 0.00411388 prot_G00557 [chloroplast] + 0.0105954 prot_G00719 [chloroplast] + 0.00334461 prot_G00950 [chloroplast] + 0.00747528 prot_G00967 [chloroplast] + 0.0170967 prot_G01575 [chloroplast] + 0.0033811 prot_G01624 [chloroplast] + 0.0118793 prot_G01653 [chloroplast] + 0.0254697 prot_G01688 [chloroplast] + 0.0144323 prot_P56761 [chloroplast] + 0.00342562 prot_P56779 [chloroplast] + 0.00150243 prot_P56781 [chloroplast] + 0.0025454 prot_P56782 [chloroplast] + 0.00239724 prot_P56790 [chloroplast] + 0.00163125 prot_P60129 [chloroplast] + 0.00139477 prot_P61839 [chloroplast] + 0.00161446 prot_P62095 [chloroplast] + 0.00152104 prot_P62100 [chloroplast] + 0.00138054 prot_P62109 [chloroplast] + 0.00172321 prot_P62113 [chloroplast] → O2, oxygen [chloroplast] + 4 H+, proton [thylakoidLumen] + 2 Plastoquinol-9 [chloroplast] | several | 1.10.3.9 | ATZin9_CG10040 and ATZin9_CG10200 and ATZin9_CG10540 and ATZin9_CG10800 and AtCg00070 and AtCg00080 and AtCg00220 and AtCg00270 and AtCg00300 and AtCg00550 and AtCg00560 and AtCg00570 and AtCg00580 and AtCg00690 and AtCg00700 and ATZin9_1G15510 and ATZin9_1G42340 and ATZin9_1G59980 and ATZin9_1G70640 and ATZin9_2G15290 and ATZin9_2G30920 and ATZin9_3G30300 and ATZin9_3G46220 and ATZin9_4G14790 | -
photosystem II | 2 H2O, water [chloroplast] + 4 H+, proton [chloroplast] + 4 Photon [chloroplast] + 2 Plastoquinone-9 [chloroplast] + 0.00585607 prot_G00178 [chloroplast] + 0.00847227 prot_G00239 [chloroplast] + 0.0043989 prot_G00309 [chloroplast] + 0.00851752 prot_G00338 [chloroplast] + 0.00354605 prot_G00453 [chloroplast] + 0.00411388 prot_G00557 [chloroplast] + 0.0105954 prot_G00719 [chloroplast] + 0.00334461 prot_G00950 [chloroplast] + 0.00747528 prot_G00967 [chloroplast] + 0.0170967 prot_G01575 [chloroplast] + 0.0230915 prot_G01582 [chloroplast] + 0.0118793 prot_G01653 [chloroplast] + 0.0033811 prot_G01680 [chloroplast] + 0.0144323 prot_P56761 [chloroplast] + 0.00342562 prot_P56779 [chloroplast] + 0.00150243 prot_P56781 [chloroplast] + 0.0025454 prot_P56782 [chloroplast] + 0.00239724 prot_P56790 [chloroplast] + 0.00163125 prot_P60129 [chloroplast] + 0.00139477 prot_P61839 [chloroplast] + 0.00161446 prot_P62095 [chloroplast] + 0.00152104 prot_P62100 [chloroplast] + 0.00138054 prot_P62109 [chloroplast] + 0.00172321 prot_P62113 [chloroplast] → O2, oxygen [chloroplast] + 4 H+, proton [thylakoidLumen] + 2 Plastoquinol-9 [chloroplast] | several | 1.10.3.9 | ATZin9_CG10040 and ATZin9_CG10440 and ATZin9_CG10540 and ATZin9_CG10550 and AtCg00070 and AtCg00080 and AtCg00220 and AtCg00270 and AtCg00300 and AtCg00550 and AtCg00560 and AtCg00570 and AtCg00580 and AtCg00690 and AtCg00700 and ATZin9_1G15510 and ATZin9_1G42340 and ATZin9_1G59980 and ATZin9_1G70640 and ATZin9_2G15290 and ATZin9_2G30920 and ATZin9_3G30300 and ATZin9_3G46220 and ATZin9_4G14790 | -
photosystem II | 2 H2O, water [chloroplast] + 4 H+, proton [chloroplast] + 4 Photon [chloroplast] + 2 Plastoquinone-9 [chloroplast] + 0.00585607 prot_G00178 [chloroplast] + 0.00847227 prot_G00239 [chloroplast] + 0.0043989 prot_G00309 [chloroplast] + 0.00851752 prot_G00338 [chloroplast] + 0.00354605 prot_G00453 [chloroplast] + 0.00411388 prot_G00557 [chloroplast] + 0.0105954 prot_G00719 [chloroplast] + 0.00334461 prot_G00950 [chloroplast] + 0.00747528 prot_G00967 [chloroplast] + 0.0118793 prot_G01598 [chloroplast] + 0.0170967 prot_G01663 [chloroplast] + 0.0033811 prot_G01668 [chloroplast] + 0.0254697 prot_G01688 [chloroplast] + 0.0144323 prot_P56761 [chloroplast] + 0.00342562 prot_P56779 [chloroplast] + 0.00150243 prot_P56781 [chloroplast] + 0.0025454 prot_P56782 [chloroplast] + 0.00239724 prot_P56790 [chloroplast] + 0.00163125 prot_P60129 [chloroplast] + 0.00139477 prot_P61839 [chloroplast] + 0.00161446 prot_P62095 [chloroplast] + 0.00152104 prot_P62100 [chloroplast] + 0.00138054 prot_P62109 [chloroplast] + 0.00172321 prot_P62113 [chloroplast] → O2, oxygen [chloroplast] + 4 H+, proton [thylakoidLumen] + 2 Plastoquinol-9 [chloroplast] | several | 1.10.3.9 | ATZin9_CG10140 and ATZin9_CG10200 and ATZin9_CG10330 and ATZin9_CG10860 and AtCg00070 and AtCg00080 and AtCg00220 and AtCg00270 and AtCg00300 and AtCg00550 and AtCg00560 and AtCg00570 and AtCg00580 and AtCg00690 and AtCg00700 and ATZin9_1G15510 and ATZin9_1G42340 and ATZin9_1G59980 and ATZin9_1G70640 and ATZin9_2G15290 and ATZin9_2G30920 and ATZin9_3G30300 and ATZin9_3G46220 and ATZin9_4G14790 | -
photosystem II | 2 H2O, water [chloroplast] + 4 H+, proton [chloroplast] + 4 Photon [chloroplast] + 2 Plastoquinone-9 [chloroplast] + 0.00585607 prot_G00178 [chloroplast] + 0.00847227 prot_G00239 [chloroplast] + 0.0043989 prot_G00309 [chloroplast] + 0.00851752 prot_G00338 [chloroplast] + 0.00354605 prot_G00453 [chloroplast] + 0.00411388 prot_G00557 [chloroplast] + 0.0105954 prot_G00719 [chloroplast] + 0.00334461 prot_G00950 [chloroplast] + 0.00747528 prot_G00967 [chloroplast] + 0.0118793 prot_G01598 [chloroplast] + 0.0033811 prot_G01628 [chloroplast] + 0.0254697 prot_G01688 [chloroplast] + 0.0170967 prot_G01689 [chloroplast] + 0.0144323 prot_P56761 [chloroplast] + 0.00342562 prot_P56779 [chloroplast] + 0.00150243 prot_P56781 [chloroplast] + 0.0025454 prot_P56782 [chloroplast] + 0.00239724 prot_P56790 [chloroplast] + 0.00163125 prot_P60129 [chloroplast] + 0.00139477 prot_P61839 [chloroplast] + 0.00161446 prot_P62095 [chloroplast] + 0.00152104 prot_P62100 [chloroplast] + 0.00138054 prot_P62109 [chloroplast] + 0.00172321 prot_P62113 [chloroplast] → O2, oxygen [chloroplast] + 4 H+, proton [thylakoidLumen] + 2 Plastoquinol-9 [chloroplast] | several | 1.10.3.9 | ATZin9_CG10140 and ATZin9_CG10200 and ATZin9_CG10320 and ATZin9_CG10870 and AtCg00070 and AtCg00080 and AtCg00220 and AtCg00270 and AtCg00300 and AtCg00550 and AtCg00560 and AtCg00570 and AtCg00580 and AtCg00690 and AtCg00700 and ATZin9_1G15510 and ATZin9_1G42340 and ATZin9_1G59980 and ATZin9_1G70640 and ATZin9_2G15290 and ATZin9_2G30920 and ATZin9_3G30300 and ATZin9_3G46220 and ATZin9_4G14790 | -
photosystem II | 2 H2O, water [chloroplast] + 4 H+, proton [chloroplast] + 4 Photon [chloroplast] + 2 Plastoquinone-9 [chloroplast] + 0.00585607 prot_G00178 [chloroplast] + 0.00847227 prot_G00239 [chloroplast] + 0.0043989 prot_G00309 [chloroplast] + 0.00851752 prot_G00338 [chloroplast] + 0.00354605 prot_G00453 [chloroplast] + 0.00411388 prot_G00557 [chloroplast] + 0.0105954 prot_G00719 [chloroplast] + 0.00334461 prot_G00950 [chloroplast] + 0.00747528 prot_G00967 [chloroplast] + 0.0170967 prot_G01652 [chloroplast] + 0.0118793 prot_G01653 [chloroplast] + 0.0033811 prot_G01668 [chloroplast] + 0.0254697 prot_G01688 [chloroplast] + 0.0144323 prot_P56761 [chloroplast] + 0.00342562 prot_P56779 [chloroplast] + 0.00150243 prot_P56781 [chloroplast] + 0.0025454 prot_P56782 [chloroplast] + 0.00239724 prot_P56790 [chloroplast] + 0.00163125 prot_P60129 [chloroplast] + 0.00139477 prot_P61839 [chloroplast] + 0.00161446 prot_P62095 [chloroplast] + 0.00152104 prot_P62100 [chloroplast] + 0.00138054 prot_P62109 [chloroplast] + 0.00172321 prot_P62113 [chloroplast] → O2, oxygen [chloroplast] + 4 H+, proton [thylakoidLumen] + 2 Plastoquinol-9 [chloroplast] | several | 1.10.3.9 | ATZin9_CG10040 and ATZin9_CG10200 and ATZin9_CG10330 and ATZin9_CG10930 and AtCg00070 and AtCg00080 and AtCg00220 and AtCg00270 and AtCg00300 and AtCg00550 and AtCg00560 and AtCg00570 and AtCg00580 and AtCg00690 and AtCg00700 and ATZin9_1G15510 and ATZin9_1G42340 and ATZin9_1G59980 and ATZin9_1G70640 and ATZin9_2G15290 and ATZin9_2G30920 and ATZin9_3G30300 and ATZin9_3G46220 and ATZin9_4G14790 | -
photosystem II | 2 H2O, water [chloroplast] + 4 H+, proton [chloroplast] + 4 Photon [chloroplast] + 2 Plastoquinone-9 [chloroplast] + 0.00585607 prot_G00178 [chloroplast] + 0.00847227 prot_G00239 [chloroplast] + 0.0043989 prot_G00309 [chloroplast] + 0.00851752 prot_G00338 [chloroplast] + 0.00354605 prot_G00453 [chloroplast] + 0.00411388 prot_G00557 [chloroplast] + 0.0105954 prot_G00719 [chloroplast] + 0.00334461 prot_G00950 [chloroplast] + 0.00747528 prot_G00967 [chloroplast] + 0.0118793 prot_G01653 [chloroplast] + 0.0033811 prot_G01681 [chloroplast] + 0.0254697 prot_G01688 [chloroplast] + 0.0170967 prot_G01689 [chloroplast] + 0.0144323 prot_P56761 [chloroplast] + 0.00342562 prot_P56779 [chloroplast] + 0.00150243 prot_P56781 [chloroplast] + 0.0025454 prot_P56782 [chloroplast] + 0.00239724 prot_P56790 [chloroplast] + 0.00163125 prot_P60129 [chloroplast] + 0.00139477 prot_P61839 [chloroplast] + 0.00161446 prot_P62095 [chloroplast] + 0.00152104 prot_P62100 [chloroplast] + 0.00138054 prot_P62109 [chloroplast] + 0.00172321 prot_P62113 [chloroplast] → O2, oxygen [chloroplast] + 4 H+, proton [thylakoidLumen] + 2 Plastoquinol-9 [chloroplast] | several | 1.10.3.9 | ATZin9_CG10040 and ATZin9_CG10200 and ATZin9_CG10320 and ATZin9_CG10940 and AtCg00070 and AtCg00080 and AtCg00220 and AtCg00270 and AtCg00300 and AtCg00550 and AtCg00560 and AtCg00570 and AtCg00580 and AtCg00690 and AtCg00700 and ATZin9_1G15510 and ATZin9_1G42340 and ATZin9_1G59980 and ATZin9_1G70640 and ATZin9_2G15290 and ATZin9_2G30920 and ATZin9_3G30300 and ATZin9_3G46220 and ATZin9_4G14790 | -
photosystem II | 2 H2O, water [chloroplast] + 4 H+, proton [chloroplast] + 4 Photon [chloroplast] + 2 Plastoquinone-9 [chloroplast] + 0.00585607 prot_G00178 [chloroplast] + 0.00847227 prot_G00239 [chloroplast] + 0.0043989 prot_G00309 [chloroplast] + 0.00851752 prot_G00338 [chloroplast] + 0.00354605 prot_G00453 [chloroplast] + 0.00411388 prot_G00557 [chloroplast] + 0.00334461 prot_G00950 [chloroplast] + 0.00721216 prot_G01160 [chloroplast] + 0.0106338 prot_G01351 [chloroplast] + 0.0118793 prot_G01639 [chloroplast] + 0.0170967 prot_G01663 [chloroplast] + 0.0033811 prot_G01668 [chloroplast] + 0.0254697 prot_G01688 [chloroplast] + 0.0144323 prot_P56761 [chloroplast] + 0.00342562 prot_P56779 [chloroplast] + 0.00150243 prot_P56781 [chloroplast] + 0.0025454 prot_P56782 [chloroplast] + 0.00239724 prot_P56790 [chloroplast] + 0.00163125 prot_P60129 [chloroplast] + 0.00139477 prot_P61839 [chloroplast] + 0.00161446 prot_P62095 [chloroplast] + 0.00152104 prot_P62100 [chloroplast] + 0.00138054 prot_P62109 [chloroplast] + 0.00172321 prot_P62113 [chloroplast] → O2, oxygen [chloroplast] + 4 H+, proton [thylakoidLumen] + 2 Plastoquinol-9 [chloroplast] | several | 1.10.3.9 | ATZin9_CG10200 and ATZin9_CG10330 and ATZin9_CG10860 and ATZin9_CG11200 and AtCg00070 and AtCg00080 and AtCg00220 and AtCg00270 and AtCg00300 and AtCg00550 and AtCg00560 and AtCg00570 and AtCg00580 and AtCg00690 and AtCg00700 and ATZin9_1G15510 and ATZin9_1G42340 and ATZin9_1G59980 and ATZin9_1G70640 and ATZin9_2G15290 and ATZin9_2G30920 and ATZin9_3G30300 and ATZin9_4G28790 and ATZin9_5G64690 | -
photosystem II | 2 H2O, water [chloroplast] + 4 H+, proton [chloroplast] + 4 Photon [chloroplast] + 2 Plastoquinone-9 [chloroplast] + 0.00585607 prot_G00178 [chloroplast] + 0.00847227 prot_G00239 [chloroplast] + 0.0043989 prot_G00309 [chloroplast] + 0.00851752 prot_G00338 [chloroplast] + 0.00354605 prot_G00453 [chloroplast] + 0.00411388 prot_G00557 [chloroplast] + 0.0105954 prot_G00719 [chloroplast] + 0.00334461 prot_G00950 [chloroplast] + 0.00747528 prot_G00967 [chloroplast] + 0.0118793 prot_G01598 [chloroplast] + 0.0033811 prot_G01668 [chloroplast] + 0.0170967 prot_G01684 [chloroplast] + 0.0254697 prot_G01688 [chloroplast] + 0.0144323 prot_P56761 [chloroplast] + 0.00342562 prot_P56779 [chloroplast] + 0.00150243 prot_P56781 [chloroplast] + 0.0025454 prot_P56782 [chloroplast] + 0.00239724 prot_P56790 [chloroplast] + 0.00163125 prot_P60129 [chloroplast] + 0.00139477 prot_P61839 [chloroplast] + 0.00161446 prot_P62095 [chloroplast] + 0.00152104 prot_P62100 [chloroplast] + 0.00138054 prot_P62109 [chloroplast] + 0.00172321 prot_P62113 [chloroplast] → O2, oxygen [chloroplast] + 4 H+, proton [thylakoidLumen] + 2 Plastoquinol-9 [chloroplast] | several | 1.10.3.9 | ATZin9_CG10140 and ATZin9_CG10200 and ATZin9_CG10330 and ATZin9_CG10790 and AtCg00070 and AtCg00080 and AtCg00220 and AtCg00270 and AtCg00300 and AtCg00550 and AtCg00560 and AtCg00570 and AtCg00580 and AtCg00690 and AtCg00700 and ATZin9_1G15510 and ATZin9_1G42340 and ATZin9_1G59980 and ATZin9_1G70640 and ATZin9_2G15290 and ATZin9_2G30920 and ATZin9_3G30300 and ATZin9_3G46220 and ATZin9_4G14790 | -
photosystem II | 2 H2O, water [chloroplast] + 4 H+, proton [chloroplast] + 4 Photon [chloroplast] + 2 Plastoquinone-9 [chloroplast] + 0.00585607 prot_G00178 [chloroplast] + 0.00847227 prot_G00239 [chloroplast] + 0.0043989 prot_G00309 [chloroplast] + 0.00851752 prot_G00338 [chloroplast] + 0.00354605 prot_G00453 [chloroplast] + 0.00411388 prot_G00557 [chloroplast] + 0.0105954 prot_G00719 [chloroplast] + 0.00334461 prot_G00950 [chloroplast] + 0.00747528 prot_G00967 [chloroplast] + 0.0118793 prot_G01598 [chloroplast] + 0.0033811 prot_G01624 [chloroplast] + 0.0254697 prot_G01688 [chloroplast] + 0.0170967 prot_G01689 [chloroplast] + 0.0144323 prot_P56761 [chloroplast] + 0.00342562 prot_P56779 [chloroplast] + 0.00150243 prot_P56781 [chloroplast] + 0.0025454 prot_P56782 [chloroplast] + 0.00239724 prot_P56790 [chloroplast] + 0.00163125 prot_P60129 [chloroplast] + 0.00139477 prot_P61839 [chloroplast] + 0.00161446 prot_P62095 [chloroplast] + 0.00152104 prot_P62100 [chloroplast] + 0.00138054 prot_P62109 [chloroplast] + 0.00172321 prot_P62113 [chloroplast] → O2, oxygen [chloroplast] + 4 H+, proton [thylakoidLumen] + 2 Plastoquinol-9 [chloroplast] | several | 1.10.3.9 | ATZin9_CG10140 and ATZin9_CG10200 and ATZin9_CG10320 and ATZin9_CG10800 and AtCg00070 and AtCg00080 and AtCg00220 and AtCg00270 and AtCg00300 and AtCg00550 and AtCg00560 and AtCg00570 and AtCg00580 and AtCg00690 and AtCg00700 and ATZin9_1G15510 and ATZin9_1G42340 and ATZin9_1G59980 and ATZin9_1G70640 and ATZin9_2G15290 and ATZin9_2G30920 and ATZin9_3G30300 and ATZin9_3G46220 and ATZin9_4G14790 | -
photosystem II | 2 H2O, water [chloroplast] + 4 H+, proton [chloroplast] + 4 Photon [chloroplast] + 2 Plastoquinone-9 [chloroplast] + 0.00585607 prot_G00178 [chloroplast] + 0.00847227 prot_G00239 [chloroplast] + 0.0043989 prot_G00309 [chloroplast] + 0.00851752 prot_G00338 [chloroplast] + 0.00354605 prot_G00453 [chloroplast] + 0.00411388 prot_G00557 [chloroplast] + 0.0105954 prot_G00719 [chloroplast] + 0.00334461 prot_G00950 [chloroplast] + 0.00747528 prot_G00967 [chloroplast] + 0.0170967 prot_G01575 [chloroplast] + 0.0230915 prot_G01582 [chloroplast] + 0.0118793 prot_G01598 [chloroplast] + 0.0033811 prot_G01668 [chloroplast] + 0.0144323 prot_P56761 [chloroplast] + 0.00342562 prot_P56779 [chloroplast] + 0.00150243 prot_P56781 [chloroplast] + 0.0025454 prot_P56782 [chloroplast] + 0.00239724 prot_P56790 [chloroplast] + 0.00163125 prot_P60129 [chloroplast] + 0.00139477 prot_P61839 [chloroplast] + 0.00161446 prot_P62095 [chloroplast] + 0.00152104 prot_P62100 [chloroplast] + 0.00138054 prot_P62109 [chloroplast] + 0.00172321 prot_P62113 [chloroplast] → O2, oxygen [chloroplast] + 4 H+, proton [thylakoidLumen] + 2 Plastoquinol-9 [chloroplast] | several | 1.10.3.9 | ATZin9_CG10140 and ATZin9_CG10330 and ATZin9_CG10440 and ATZin9_CG10540 and AtCg00070 and AtCg00080 and AtCg00220 and AtCg00270 and AtCg00300 and AtCg00550 and AtCg00560 and AtCg00570 and AtCg00580 and AtCg00690 and AtCg00700 and ATZin9_1G15510 and ATZin9_1G42340 and ATZin9_1G59980 and ATZin9_1G70640 and ATZin9_2G15290 and ATZin9_2G30920 and ATZin9_3G30300 and ATZin9_3G46220 and ATZin9_4G14790 | -
photosystem II | 2 H2O, water [chloroplast] + 4 H+, proton [chloroplast] + 4 Photon [chloroplast] + 2 Plastoquinone-9 [chloroplast] + 0.00585607 prot_G00178 [chloroplast] + 0.00847227 prot_G00239 [chloroplast] + 0.0043989 prot_G00309 [chloroplast] + 0.00851752 prot_G00338 [chloroplast] + 0.00354605 prot_G00453 [chloroplast] + 0.00411388 prot_G00557 [chloroplast] + 0.0105954 prot_G00719 [chloroplast] + 0.00334461 prot_G00950 [chloroplast] + 0.00747528 prot_G00967 [chloroplast] + 0.0230915 prot_G01582 [chloroplast] + 0.0118793 prot_G01598 [chloroplast] + 0.0033811 prot_G01680 [chloroplast] + 0.0170967 prot_G01689 [chloroplast] + 0.0144323 prot_P56761 [chloroplast] + 0.00342562 prot_P56779 [chloroplast] + 0.00150243 prot_P56781 [chloroplast] + 0.0025454 prot_P56782 [chloroplast] + 0.00239724 prot_P56790 [chloroplast] + 0.00163125 prot_P60129 [chloroplast] + 0.00139477 prot_P61839 [chloroplast] + 0.00161446 prot_P62095 [chloroplast] + 0.00152104 prot_P62100 [chloroplast] + 0.00138054 prot_P62109 [chloroplast] + 0.00172321 prot_P62113 [chloroplast] → O2, oxygen [chloroplast] + 4 H+, proton [thylakoidLumen] + 2 Plastoquinol-9 [chloroplast] | several | 1.10.3.9 | ATZin9_CG10140 and ATZin9_CG10320 and ATZin9_CG10440 and ATZin9_CG10550 and AtCg00070 and AtCg00080 and AtCg00220 and AtCg00270 and AtCg00300 and AtCg00550 and AtCg00560 and AtCg00570 and AtCg00580 and AtCg00690 and AtCg00700 and ATZin9_1G15510 and ATZin9_1G42340 and ATZin9_1G59980 and ATZin9_1G70640 and ATZin9_2G15290 and ATZin9_2G30920 and ATZin9_3G30300 and ATZin9_3G46220 and ATZin9_4G14790 | -
photosystem II | 2 H2O, water [chloroplast] + 4 H+, proton [chloroplast] + 4 Photon [chloroplast] + 2 Plastoquinone-9 [chloroplast] + 0.00585607 prot_G00178 [chloroplast] + 0.00847227 prot_G00239 [chloroplast] + 0.0043989 prot_G00309 [chloroplast] + 0.00851752 prot_G00338 [chloroplast] + 0.00354605 prot_G00453 [chloroplast] + 0.00411388 prot_G00557 [chloroplast] + 0.0105954 prot_G00719 [chloroplast] + 0.00334461 prot_G00950 [chloroplast] + 0.00747528 prot_G00967 [chloroplast] + 0.0170967 prot_G01575 [chloroplast] + 0.0118793 prot_G01598 [chloroplast] + 0.0033811 prot_G01680 [chloroplast] + 0.0254697 prot_G01688 [chloroplast] + 0.0144323 prot_P56761 [chloroplast] + 0.00342562 prot_P56779 [chloroplast] + 0.00150243 prot_P56781 [chloroplast] + 0.0025454 prot_P56782 [chloroplast] + 0.00239724 prot_P56790 [chloroplast] + 0.00163125 prot_P60129 [chloroplast] + 0.00139477 prot_P61839 [chloroplast] + 0.00161446 prot_P62095 [chloroplast] + 0.00152104 prot_P62100 [chloroplast] + 0.00138054 prot_P62109 [chloroplast] + 0.00172321 prot_P62113 [chloroplast] → O2, oxygen [chloroplast] + 4 H+, proton [thylakoidLumen] + 2 Plastoquinol-9 [chloroplast] | several | 1.10.3.9 | ATZin9_CG10140 and ATZin9_CG10200 and ATZin9_CG10540 and ATZin9_CG10550 and AtCg00070 and AtCg00080 and AtCg00220 and AtCg00270 and AtCg00300 and AtCg00550 and AtCg00560 and AtCg00570 and AtCg00580 and AtCg00690 and AtCg00700 and ATZin9_1G15510 and ATZin9_1G42340 and ATZin9_1G59980 and ATZin9_1G70640 and ATZin9_2G15290 and ATZin9_2G30920 and ATZin9_3G30300 and ATZin9_3G46220 and ATZin9_4G14790 | -
photosystem II | 2 H2O, water [chloroplast] + 4 H+, proton [chloroplast] + 4 Photon [chloroplast] + 2 Plastoquinone-9 [chloroplast] + 0.00585607 prot_G00178 [chloroplast] + 0.00847227 prot_G00239 [chloroplast] + 0.0043989 prot_G00309 [chloroplast] + 0.00851752 prot_G00338 [chloroplast] + 0.00354605 prot_G00453 [chloroplast] + 0.00411388 prot_G00557 [chloroplast] + 0.0105954 prot_G00719 [chloroplast] + 0.00334461 prot_G00950 [chloroplast] + 0.00747528 prot_G00967 [chloroplast] + 0.0118793 prot_G01653 [chloroplast] + 0.0170967 prot_G01663 [chloroplast] + 0.0033811 prot_G01668 [chloroplast] + 0.0254697 prot_G01688 [chloroplast] + 0.0144323 prot_P56761 [chloroplast] + 0.00342562 prot_P56779 [chloroplast] + 0.00150243 prot_P56781 [chloroplast] + 0.0025454 prot_P56782 [chloroplast] + 0.00239724 prot_P56790 [chloroplast] + 0.00163125 prot_P60129 [chloroplast] + 0.00139477 prot_P61839 [chloroplast] + 0.00161446 prot_P62095 [chloroplast] + 0.00152104 prot_P62100 [chloroplast] + 0.00138054 prot_P62109 [chloroplast] + 0.00172321 prot_P62113 [chloroplast] → O2, oxygen [chloroplast] + 4 H+, proton [thylakoidLumen] + 2 Plastoquinol-9 [chloroplast] | several | 1.10.3.9 | ATZin9_CG10040 and ATZin9_CG10200 and ATZin9_CG10330 and ATZin9_CG10860 and AtCg00070 and AtCg00080 and AtCg00220 and AtCg00270 and AtCg00300 and AtCg00550 and AtCg00560 and AtCg00570 and AtCg00580 and AtCg00690 and AtCg00700 and ATZin9_1G15510 and ATZin9_1G42340 and ATZin9_1G59980 and ATZin9_1G70640 and ATZin9_2G15290 and ATZin9_2G30920 and ATZin9_3G30300 and ATZin9_3G46220 and ATZin9_4G14790 | -
photosystem II | 2 H2O, water [chloroplast] + 4 H+, proton [chloroplast] + 4 Photon [chloroplast] + 2 Plastoquinone-9 [chloroplast] + 0.00585607 prot_G00178 [chloroplast] + 0.00847227 prot_G00239 [chloroplast] + 0.0043989 prot_G00309 [chloroplast] + 0.00851752 prot_G00338 [chloroplast] + 0.00354605 prot_G00453 [chloroplast] + 0.00411388 prot_G00557 [chloroplast] + 0.0105954 prot_G00719 [chloroplast] + 0.00334461 prot_G00950 [chloroplast] + 0.00747528 prot_G00967 [chloroplast] + 0.0033811 prot_G01628 [chloroplast] + 0.0118793 prot_G01653 [chloroplast] + 0.0254697 prot_G01688 [chloroplast] + 0.0170967 prot_G01689 [chloroplast] + 0.0144323 prot_P56761 [chloroplast] + 0.00342562 prot_P56779 [chloroplast] + 0.00150243 prot_P56781 [chloroplast] + 0.0025454 prot_P56782 [chloroplast] + 0.00239724 prot_P56790 [chloroplast] + 0.00163125 prot_P60129 [chloroplast] + 0.00139477 prot_P61839 [chloroplast] + 0.00161446 prot_P62095 [chloroplast] + 0.00152104 prot_P62100 [chloroplast] + 0.00138054 prot_P62109 [chloroplast] + 0.00172321 prot_P62113 [chloroplast] → O2, oxygen [chloroplast] + 4 H+, proton [thylakoidLumen] + 2 Plastoquinol-9 [chloroplast] | several | 1.10.3.9 | ATZin9_CG10040 and ATZin9_CG10200 and ATZin9_CG10320 and ATZin9_CG10870 and AtCg00070 and AtCg00080 and AtCg00220 and AtCg00270 and AtCg00300 and AtCg00550 and AtCg00560 and AtCg00570 and AtCg00580 and AtCg00690 and AtCg00700 and ATZin9_1G15510 and ATZin9_1G42340 and ATZin9_1G59980 and ATZin9_1G70640 and ATZin9_2G15290 and ATZin9_2G30920 and ATZin9_3G30300 and ATZin9_3G46220 and ATZin9_4G14790 | -
photosystem II | 2 H2O, water [chloroplast] + 4 H+, proton [chloroplast] + 4 Photon [chloroplast] + 2 Plastoquinone-9 [chloroplast] + 0.00585607 prot_G00178 [chloroplast] + 0.00847227 prot_G00239 [chloroplast] + 0.0043989 prot_G00309 [chloroplast] + 0.00851752 prot_G00338 [chloroplast] + 0.00354605 prot_G00453 [chloroplast] + 0.00411388 prot_G00557 [chloroplast] + 0.0105954 prot_G00719 [chloroplast] + 0.00334461 prot_G00950 [chloroplast] + 0.00747528 prot_G00967 [chloroplast] + 0.0118793 prot_G01653 [chloroplast] + 0.0033811 prot_G01668 [chloroplast] + 0.0170967 prot_G01684 [chloroplast] + 0.0254697 prot_G01688 [chloroplast] + 0.0144323 prot_P56761 [chloroplast] + 0.00342562 prot_P56779 [chloroplast] + 0.00150243 prot_P56781 [chloroplast] + 0.0025454 prot_P56782 [chloroplast] + 0.00239724 prot_P56790 [chloroplast] + 0.00163125 prot_P60129 [chloroplast] + 0.00139477 prot_P61839 [chloroplast] + 0.00161446 prot_P62095 [chloroplast] + 0.00152104 prot_P62100 [chloroplast] + 0.00138054 prot_P62109 [chloroplast] + 0.00172321 prot_P62113 [chloroplast] → O2, oxygen [chloroplast] + 4 H+, proton [thylakoidLumen] + 2 Plastoquinol-9 [chloroplast] | several | 1.10.3.9 | ATZin9_CG10040 and ATZin9_CG10200 and ATZin9_CG10330 and ATZin9_CG10790 and AtCg00070 and AtCg00080 and AtCg00220 and AtCg00270 and AtCg00300 and AtCg00550 and AtCg00560 and AtCg00570 and AtCg00580 and AtCg00690 and AtCg00700 and ATZin9_1G15510 and ATZin9_1G42340 and ATZin9_1G59980 and ATZin9_1G70640 and ATZin9_2G15290 and ATZin9_2G30920 and ATZin9_3G30300 and ATZin9_3G46220 and ATZin9_4G14790 | -
photosystem II | 2 H2O, water [chloroplast] + 4 H+, proton [chloroplast] + 4 Photon [chloroplast] + 2 Plastoquinone-9 [chloroplast] + 0.00585607 prot_G00178 [chloroplast] + 0.00847227 prot_G00239 [chloroplast] + 0.0043989 prot_G00309 [chloroplast] + 0.00851752 prot_G00338 [chloroplast] + 0.00354605 prot_G00453 [chloroplast] + 0.00411388 prot_G00557 [chloroplast] + 0.0105954 prot_G00719 [chloroplast] + 0.00334461 prot_G00950 [chloroplast] + 0.00747528 prot_G00967 [chloroplast] + 0.0033811 prot_G01624 [chloroplast] + 0.0118793 prot_G01653 [chloroplast] + 0.0254697 prot_G01688 [chloroplast] + 0.0170967 prot_G01689 [chloroplast] + 0.0144323 prot_P56761 [chloroplast] + 0.00342562 prot_P56779 [chloroplast] + 0.00150243 prot_P56781 [chloroplast] + 0.0025454 prot_P56782 [chloroplast] + 0.00239724 prot_P56790 [chloroplast] + 0.00163125 prot_P60129 [chloroplast] + 0.00139477 prot_P61839 [chloroplast] + 0.00161446 prot_P62095 [chloroplast] + 0.00152104 prot_P62100 [chloroplast] + 0.00138054 prot_P62109 [chloroplast] + 0.00172321 prot_P62113 [chloroplast] → O2, oxygen [chloroplast] + 4 H+, proton [thylakoidLumen] + 2 Plastoquinol-9 [chloroplast] | several | 1.10.3.9 | ATZin9_CG10040 and ATZin9_CG10200 and ATZin9_CG10320 and ATZin9_CG10800 and AtCg00070 and AtCg00080 and AtCg00220 and AtCg00270 and AtCg00300 and AtCg00550 and AtCg00560 and AtCg00570 and AtCg00580 and AtCg00690 and AtCg00700 and ATZin9_1G15510 and ATZin9_1G42340 and ATZin9_1G59980 and ATZin9_1G70640 and ATZin9_2G15290 and ATZin9_2G30920 and ATZin9_3G30300 and ATZin9_3G46220 and ATZin9_4G14790 | -
photosystem II | 2 H2O, water [chloroplast] + 4 H+, proton [chloroplast] + 4 Photon [chloroplast] + 2 Plastoquinone-9 [chloroplast] + 0.00585607 prot_G00178 [chloroplast] + 0.00847227 prot_G00239 [chloroplast] + 0.0043989 prot_G00309 [chloroplast] + 0.00851752 prot_G00338 [chloroplast] + 0.00354605 prot_G00453 [chloroplast] + 0.00411388 prot_G00557 [chloroplast] + 0.0105954 prot_G00719 [chloroplast] + 0.00334461 prot_G00950 [chloroplast] + 0.00747528 prot_G00967 [chloroplast] + 0.0170967 prot_G01575 [chloroplast] + 0.0230915 prot_G01582 [chloroplast] + 0.0118793 prot_G01653 [chloroplast] + 0.0033811 prot_G01668 [chloroplast] + 0.0144323 prot_P56761 [chloroplast] + 0.00342562 prot_P56779 [chloroplast] + 0.00150243 prot_P56781 [chloroplast] + 0.0025454 prot_P56782 [chloroplast] + 0.00239724 prot_P56790 [chloroplast] + 0.00163125 prot_P60129 [chloroplast] + 0.00139477 prot_P61839 [chloroplast] + 0.00161446 prot_P62095 [chloroplast] + 0.00152104 prot_P62100 [chloroplast] + 0.00138054 prot_P62109 [chloroplast] + 0.00172321 prot_P62113 [chloroplast] → O2, oxygen [chloroplast] + 4 H+, proton [thylakoidLumen] + 2 Plastoquinol-9 [chloroplast] | several | 1.10.3.9 | ATZin9_CG10040 and ATZin9_CG10330 and ATZin9_CG10440 and ATZin9_CG10540 and AtCg00070 and AtCg00080 and AtCg00220 and AtCg00270 and AtCg00300 and AtCg00550 and AtCg00560 and AtCg00570 and AtCg00580 and AtCg00690 and AtCg00700 and ATZin9_1G15510 and ATZin9_1G42340 and ATZin9_1G59980 and ATZin9_1G70640 and ATZin9_2G15290 and ATZin9_2G30920 and ATZin9_3G30300 and ATZin9_3G46220 and ATZin9_4G14790 | -
photosystem II | 2 H2O, water [chloroplast] + 4 H+, proton [chloroplast] + 4 Photon [chloroplast] + 2 Plastoquinone-9 [chloroplast] + 0.00585607 prot_G00178 [chloroplast] + 0.00847227 prot_G00239 [chloroplast] + 0.0043989 prot_G00309 [chloroplast] + 0.00851752 prot_G00338 [chloroplast] + 0.00354605 prot_G00453 [chloroplast] + 0.00411388 prot_G00557 [chloroplast] + 0.00334461 prot_G00950 [chloroplast] + 0.00721216 prot_G01160 [chloroplast] + 0.0106338 prot_G01351 [chloroplast] + 0.0033811 prot_G01628 [chloroplast] + 0.0118793 prot_G01639 [chloroplast] + 0.0254697 prot_G01688 [chloroplast] + 0.0170967 prot_G01689 [chloroplast] + 0.0144323 prot_P56761 [chloroplast] + 0.00342562 prot_P56779 [chloroplast] + 0.00150243 prot_P56781 [chloroplast] + 0.0025454 prot_P56782 [chloroplast] + 0.00239724 prot_P56790 [chloroplast] + 0.00163125 prot_P60129 [chloroplast] + 0.00139477 prot_P61839 [chloroplast] + 0.00161446 prot_P62095 [chloroplast] + 0.00152104 prot_P62100 [chloroplast] + 0.00138054 prot_P62109 [chloroplast] + 0.00172321 prot_P62113 [chloroplast] → O2, oxygen [chloroplast] + 4 H+, proton [thylakoidLumen] + 2 Plastoquinol-9 [chloroplast] | several | 1.10.3.9 | ATZin9_CG10200 and ATZin9_CG10320 and ATZin9_CG10870 and ATZin9_CG11200 and AtCg00070 and AtCg00080 and AtCg00220 and AtCg00270 and AtCg00300 and AtCg00550 and AtCg00560 and AtCg00570 and AtCg00580 and AtCg00690 and AtCg00700 and ATZin9_1G15510 and ATZin9_1G42340 and ATZin9_1G59980 and ATZin9_1G70640 and ATZin9_2G15290 and ATZin9_2G30920 and ATZin9_3G30300 and ATZin9_4G28790 and ATZin9_5G64690 | -
photosystem II | 2 H2O, water [chloroplast] + 4 H+, proton [chloroplast] + 4 Photon [chloroplast] + 2 Plastoquinone-9 [chloroplast] + 0.00585607 prot_G00178 [chloroplast] + 0.00847227 prot_G00239 [chloroplast] + 0.0043989 prot_G00309 [chloroplast] + 0.00851752 prot_G00338 [chloroplast] + 0.00354605 prot_G00453 [chloroplast] + 0.00411388 prot_G00557 [chloroplast] + 0.0105954 prot_G00719 [chloroplast] + 0.00334461 prot_G00950 [chloroplast] + 0.00747528 prot_G00967 [chloroplast] + 0.0230915 prot_G01582 [chloroplast] + 0.0118793 prot_G01653 [chloroplast] + 0.0033811 prot_G01680 [chloroplast] + 0.0170967 prot_G01689 [chloroplast] + 0.0144323 prot_P56761 [chloroplast] + 0.00342562 prot_P56779 [chloroplast] + 0.00150243 prot_P56781 [chloroplast] + 0.0025454 prot_P56782 [chloroplast] + 0.00239724 prot_P56790 [chloroplast] + 0.00163125 prot_P60129 [chloroplast] + 0.00139477 prot_P61839 [chloroplast] + 0.00161446 prot_P62095 [chloroplast] + 0.00152104 prot_P62100 [chloroplast] + 0.00138054 prot_P62109 [chloroplast] + 0.00172321 prot_P62113 [chloroplast] → O2, oxygen [chloroplast] + 4 H+, proton [thylakoidLumen] + 2 Plastoquinol-9 [chloroplast] | several | 1.10.3.9 | ATZin9_CG10040 and ATZin9_CG10320 and ATZin9_CG10440 and ATZin9_CG10550 and AtCg00070 and AtCg00080 and AtCg00220 and AtCg00270 and AtCg00300 and AtCg00550 and AtCg00560 and AtCg00570 and AtCg00580 and AtCg00690 and AtCg00700 and ATZin9_1G15510 and ATZin9_1G42340 and ATZin9_1G59980 and ATZin9_1G70640 and ATZin9_2G15290 and ATZin9_2G30920 and ATZin9_3G30300 and ATZin9_3G46220 and ATZin9_4G14790 | -
photosystem II | 2 H2O, water [chloroplast] + 4 H+, proton [chloroplast] + 4 Photon [chloroplast] + 2 Plastoquinone-9 [chloroplast] + 0.00585607 prot_G00178 [chloroplast] + 0.00847227 prot_G00239 [chloroplast] + 0.0043989 prot_G00309 [chloroplast] + 0.00851752 prot_G00338 [chloroplast] + 0.00354605 prot_G00453 [chloroplast] + 0.00411388 prot_G00557 [chloroplast] + 0.0105954 prot_G00719 [chloroplast] + 0.00334461 prot_G00950 [chloroplast] + 0.00747528 prot_G00967 [chloroplast] + 0.0170967 prot_G01575 [chloroplast] + 0.0118793 prot_G01653 [chloroplast] + 0.0033811 prot_G01680 [chloroplast] + 0.0254697 prot_G01688 [chloroplast] + 0.0144323 prot_P56761 [chloroplast] + 0.00342562 prot_P56779 [chloroplast] + 0.00150243 prot_P56781 [chloroplast] + 0.0025454 prot_P56782 [chloroplast] + 0.00239724 prot_P56790 [chloroplast] + 0.00163125 prot_P60129 [chloroplast] + 0.00139477 prot_P61839 [chloroplast] + 0.00161446 prot_P62095 [chloroplast] + 0.00152104 prot_P62100 [chloroplast] + 0.00138054 prot_P62109 [chloroplast] + 0.00172321 prot_P62113 [chloroplast] → O2, oxygen [chloroplast] + 4 H+, proton [thylakoidLumen] + 2 Plastoquinol-9 [chloroplast] | several | 1.10.3.9 | ATZin9_CG10040 and ATZin9_CG10200 and ATZin9_CG10540 and ATZin9_CG10550 and AtCg00070 and AtCg00080 and AtCg00220 and AtCg00270 and AtCg00300 and AtCg00550 and AtCg00560 and AtCg00570 and AtCg00580 and AtCg00690 and AtCg00700 and ATZin9_1G15510 and ATZin9_1G42340 and ATZin9_1G59980 and ATZin9_1G70640 and ATZin9_2G15290 and ATZin9_2G30920 and ATZin9_3G30300 and ATZin9_3G46220 and ATZin9_4G14790 | -